Opitutus_sp_GAS368 (AuReMe/HoloInteract): UMP biosynthesis I
Organism: Opitutus sp. GAS368
6 reactions and 7 genes.

- 2 ATP + L-glutamine + hydrogencarbonate + H2O → L-glutamate + carbamoyl phosphate + 2 ADP + phosphate + 2 H+ in the cytosol. glutamine-hydrolyzing carbamoyl-phosphate synthase small subunit, encoded by (BLU29_RS05805) or (BLU29_RS05240).
- L-aspartate + carbamoyl phosphate ⇌ H+ + N-carbamoyl-L-aspartate + phosphate in the cytosol. aspartate carbamoyltransferase catalytic subunit, encoded by BLU29_RS00530.
- (S)-dihydroorotate + H2O ⇌ H+ + N-carbamoyl-L-aspartate in the cytosol. dihydroorotase, encoded by BLU29_RS00535.
- an electron-transfer quinone + (S)-dihydroorotate → an electron-transfer quinol + orotate in the cytosol. quinone-dependent dihydroorotate dehydrogenase, encoded by BLU29_RS00585.
- orotidine 5'-phosphate + diphosphate ⇌ 5-phospho-α-D-ribose 1-diphosphate + orotate in the cytosol. orotate phosphoribosyltransferase, encoded by BLU29_RS12325.
- H+ + orotidine 5'-phosphate → CO2 + UMP in the cytosol. orotidine-5'-phosphate decarboxylase, encoded by BLU29_RS11095.

Genes: BLU29_RS00530, BLU29_RS05805, BLU29_RS05240, BLU29_RS00535, BLU29_RS00585, BLU29_RS12325, BLU29_RS11095